Leptolyngbya_sp.O-77 (paromita98/RECONSTRUCTION-OF-GENOME-SCALE-METABOLIC-MODEL): D-galactose detoxification
Organism: an organism or community that the file does not name
3 reactions and 1 gene.

- UDP-glucose <=> UDP-galactose in the cytosol. UDPglucose 4-epimerase (EC 5.1.3.2), encoded by NZ_AP017367_1_220727_221689.
- UDP-N-acetylglucosamine <=> UDP-N-acetyl-D-galactosamine in the cytosol. UDP-N-acetyl-D-glucosamine 4-epimerase (EC 5.1.3.2), encoded by NZ_AP017367_1_220727_221689.
- dTDPglucose <=> dTDP-galactose in the cytosol. dTDPglucose 4-epimerase (EC 5.1.3.2), encoded by NZ_AP017367_1_220727_221689.